1702221.0 (lanl/friendlyNets): Glycolysis / Gluconeogenesis
Organism: Faecalibaculum rodentium
15 reactions and 24 genes.
The model file names no subsystems; reactions are grouped by the subsystem or pathway that their identifiers have in BiGG, VMH, KEGG or MetaCyc, so a group may be only a fragment of its pathway.

1. ATP:oxaloacetate carboxy-lyase (transphosphorylating;phosphoenolpyruvate-forming) (rxn00247_c0), EC 4.1.1.49
   Oxaloacetate + ATP => CO2 + Phosphoenolpyruvate + ADP  (cytosol)
   Genes: aalo17_RS06020

2. 2-phospho-D-glycerate hydro-lyase (phosphoenolpyruvate-forming) (rxn00459_c0), EC 4.2.1.11
   2-Phospho-D-glycerate <=> H2O + Phosphoenolpyruvate  (cytosol)
   Genes: eno

3. Salicin 6-phosphate glucohydrolase (rxn03482_c0), EC 3.2.1.86
   H2O + Salicin-6P => beta-D-Glucose 6-phosphate + Saligenin  (cytosol)
   Genes: aalo17_RS07755 or aalo17_RS07065 or aalo17_RS04230 or aalo17_RS01495 or aalo17_RS02635 or aalo17_RS09465

4. beta-D-Glucose 6-phosphate ketol-isomerase (rxn02380_c0), EC 5.3.1.9
   beta-D-Glucose 6-phosphate <=> D-fructose-6-phosphate  (cytosol)
   Genes: aalo17_RS06105 or aalo17_RS00495

5. D-Glyceraldehyde-3-phosphate:NAD+ oxidoreductase(phosphorylating) (rxn00781_c0), EC 1.2.1.12, 1.2.1.59
   NAD + Phosphate + Glyceraldehyde3-phosphate <=> 1,3-Bisphospho-D-glycerate + NADH + H+  (cytosol)
   Genes: gap

6. ATP:3-phospho-D-glycerate 1-phosphotransferase (rxn01100_c0), EC 2.7.2.3
   ATP + 3-Phosphoglycerate <=> ADP + 1,3-Bisphospho-D-glycerate  (cytosol)
   Genes: aalo17_RS02145

7. (S)-Lactate:NAD+ oxidoreductase (rxn00499_c0), EC 1.1.1.27
   NAD + L-Lactate <=> NADH + Pyruvate + H+  (cytosol)
   Genes: aalo17_RS07665 or aalo17_RS09855

8. ATP:pyruvate 2-O-phosphotransferase (rxn00148_c0), EC 2.7.1.40
   ATP + Pyruvate => ADP + Phosphoenolpyruvate + H+  (cytosol)
   Genes: pyk or aalo17_RS11160

9. pyruvate:thiamin diphosphate acetaldehydetransferase (decarboxylating) (rxn00011_c0), EC 1.2.4.1, 2.2.1.6, 4.1.1.1
   TPP + Pyruvate + H+ => 2-Hydroxyethyl-ThPP + CO2  (cytosol)
   Genes: ilvN and ilvB

10. D-glyceraldehyde-3-phosphate aldose-ketose-isomerase (rxn00747_c0), EC 5.3.1.1
   Glyceraldehyde3-phosphate <=> Glycerone-phosphate  (cytosol)
   Genes: tpiA

11. Arbutin 6-phosphate glucohydrolase (rxn03481_c0), EC 3.2.1.86
   H2O + Arbutin-6P => Quinol + beta-D-Glucose 6-phosphate  (cytosol)
   Genes: aalo17_RS07755 or aalo17_RS07065 or aalo17_RS04230 or aalo17_RS01495 or aalo17_RS02635 or aalo17_RS09465

12. 2-Phospho-D-glycerate 2,3-phosphomutase (rxn01106_c0), EC 5.4.2.1, 5.4.2.11, 5.4.2.12
   2-Phospho-D-glycerate <=> 3-Phosphoglycerate  (cytosol)
   Genes: gpmI or gpmA

13. Ethanol:NAD+ oxidoreductase (rxn00543_c0), EC 1.1.1.1, 1.1.1.71
   Ethanol + NAD <=> NADH + H+ + Acetaldehyde  (cytosol)
   Genes: aalo17_RS12110

14. Acetaldehyde:NAD+ oxidoreductase (rxn00506_c0), EC 1.2.1.3, 1.2.1.5
   H2O + NAD + Acetaldehyde => NADH + Acetate + 2 H+  (cytosol)
   Genes: aalo17_RS00355

15. D-glucose 1-epimerase (rxn01171_c0), EC 5.1.3.3
   D-Glucose <=> beta-D-Glucose  (cytosol)
   Genes: aalo17_RS01395

Genes: aalo17_RS06020, pyk, aalo17_RS11160, aalo17_RS07755, aalo17_RS07065, aalo17_RS04230, aalo17_RS01495, aalo17_RS02635, aalo17_RS09465, gap, aalo17_RS00355, aalo17_RS06105, aalo17_RS00495, aalo17_RS07665, aalo17_RS09855, tpiA, aalo17_RS02145, gpmI, gpmA, aalo17_RS12110, ilvN, ilvB, eno, aalo17_RS01395